Fatty acid biosynthesis in Nitrosococcus watsoni (strain C-113)
Subsystem of Path2Models BMID000000141371, a genome-scale metabolic model of Nitrosococcus watsoni (strain C-113). It holds 45 reactions and 16 genes.
The model assigns no subsystems; reactions are grouped by the KEGG pathway of their KEGG reaction, so a group may be only a fragment of its pathway. Arrows are two-way because the pipeline did not curate directions.

reaction | equation | compartment | EC | gene rule | PMID
MNXR1839_i: R07765 | H(+) + NADH(2-) + (2E)-Octadecenoyl-[acp] ⇌ Octadecanoyl-[acyl-carrier protein] + NAD(+) | intracellular | 1.3.1.93 | Nwat_1346 | -
MNXR59480_i: Acyl-[acyl-carrier-protein],hydrogen-donor:oxygen oxidoreductase | Oleoyl-[acyl-carrier protein] + 2 H2O + an oxidized electron acceptor ⇌ Octadecanoyl-[acyl-carrier protein] + AH2 + dioxygen | intracellular | 1.14.19.2 | Nwat_0313 or Nwat_0475 | -
MNXR1835_i: Hexadecanoyl-[acyl-carrier protein]:malonyl-CoA C-acyltransferase(decarboxylating, oxoacyl- and enoyl-reducing) | H(+) + NADH(2-) + trans-Hexadec-2-enoyl-[acp] ⇌ NAD(+) + palmitoyl-[acyl-carrier protein] | intracellular | 1.3.1.9, 2.3.1.86 | Nwat_1346 | -
MNXR36453_i: R07762 | CO(2) + 3-Oxostearoyl-[acp] + holo-[acyl-carrier protein] ⇌ carboxyacetyl-[acyl-carrier protein] + palmitoyl-[acyl-carrier protein] | intracellular | 2.3.1.179, 2.3.1.199, 2.3.1.41 | Nwat_1458 or Nwat_1338 | -
MNXR1836_i: Hexadecanoyl-[acyl-carrier protein:malonyl-CoA C-acyltransferase(decarboxylating, oxoacyl- and enoyl-reducing and thioester-hydrolysing) | H(+) + trans-Hexadec-2-enoyl-[acp] + NADPH ⇌ NADP(+) + palmitoyl-[acyl-carrier protein] | intracellular | 1.3.1.10, 2.3.1.85 | Nwat_1346 | -
MNXR192_i: R07763 | H(+) + 3-Oxostearoyl-[acp] + NADPH ⇌ 3-Hydroxyoctadecanoyl-[acp] + NADP(+) | intracellular | 1.1.1.100 | Nwat_1460 | -
MNXR148_i: R07764 | H2O + (2E)-Octadecenoyl-[acp] ⇌ 3-Hydroxyoctadecanoyl-[acp] | intracellular | 4.2.1.134 | Nwat_2292 | -
MNXR190_i: (3R)-3-Hydroxypalmitoyl-[acyl-carrier-protein]:NADP+ oxidoreductase | H(+) + 3-oxopalmitoyl-[acyl-carrier protein] + NADPH ⇌ (3R)-3-Hydroxypalmitoyl-[acyl-carrier protein] + NADP(+) | intracellular | 1.1.1.100, 2.3.1.85, 2.3.1.86 | Nwat_1460 | -
MNXR146_i: (3R)-3-Hydroxypalmitoyl-[acyl-carrier-protein] hydro-lyase | H2O + trans-Hexadec-2-enoyl-[acp] ⇌ (3R)-3-Hydroxypalmitoyl-[acyl-carrier protein] | intracellular | 2.3.1.85, 2.3.1.86, 4.2.1.59, 4.2.1.61 | Nwat_0976 or Nwat_2292 | -
MNXR188_i: (3R)-3-Hydroxytetradecanoyl-[acyl-carrier-protein]:NADP+ oxidoreductase | H(+) + 3-Oxotetradecanoyl-[acp] + NADPH ⇌ (3R)-3-Hydroxytetradecanoyl-[acyl-carrier protein] + NADP(+) | intracellular | 1.1.1.100, 2.3.1.85, 2.3.1.86 | Nwat_1460 | -
MNXR144_i: (3R)-3-Hydroxypalmitoyl-[acyl-carrier-protein] hydro-lyase | H2O + trans-Tetradec-2-enoyl-[acp] ⇌ (3R)-3-Hydroxytetradecanoyl-[acyl-carrier protein] | intracellular | 2.3.1.85, 2.3.1.86, 4.2.1.59, 4.2.1.61 | Nwat_0976 or Nwat_2292 | -
MNXR186_i: (3R)-3-Hydroxydodecanoyl-[acyl-carrier-protein]:NADP+ oxidoreductase | H(+) + 3-Oxododecanoyl-[acp] + NADPH ⇌ (R)-3-Hydroxydodecanoyl-[acp] + NADP(+) | intracellular | 1.1.1.100, 2.3.1.85, 2.3.1.86 | Nwat_1460 | -
MNXR142_i: (3R)-3-Hydroxybutanoyl-[acyl-carrier-protein] hydro-lyase | H2O + trans-Dodec-2-enoyl-[acp] ⇌ (R)-3-Hydroxydodecanoyl-[acp] | intracellular | 2.3.1.85, 2.3.1.86, 4.2.1.58, 4.2.1.59, 4.2.1.60, 4.2.1.61 | Nwat_0976 or Nwat_2292 | -
MNXR185_i: (3R)-3-Hydroxydecanoyl-[acyl-carrier-protein]:NADP+ oxidoreductase | H(+) + 3-Oxodecanoyl-[acp] + NADPH ⇌ (3R)-3-Hydroxydecanoyl-[acyl-carrier protein] + NADP(+) | intracellular | 1.1.1.100, 2.3.1.85, 2.3.1.86 | Nwat_1460 | -
MNXR141_i: (3R)-3-Hydroxybutanoyl-[acyl-carrier-protein] hydro-lyase | H2O + trans-Dec-2-enoyl-[acp] ⇌ (3R)-3-Hydroxydecanoyl-[acyl-carrier protein] | intracellular | 2.3.1.85, 2.3.1.86, 4.2.1.58, 4.2.1.59, 4.2.1.60, 4.2.1.61 | Nwat_0976 or Nwat_2292 | -
MNXR196_i: (3R)-3-Hydroxyoctanoyl-[acyl-carrier-protein]:NADP+ oxidoreductase | H(+) + 3-Oxooctanoyl-[acp] + NADPH ⇌ (3R)-3-Hydroxyoctanoyl-[acyl-carrier protein] + NADP(+) | intracellular | 1.1.1.100, 2.3.1.85, 2.3.1.86 | Nwat_1460 | -
MNXR152_i: (3R)-3-Hydroxybutanoyl-[acyl-carrier-protein] hydro-lyase | H2O + trans-Oct-2-enoyl-[acp] ⇌ (3R)-3-Hydroxyoctanoyl-[acyl-carrier protein] | intracellular | 2.3.1.85, 2.3.1.86, 4.2.1.58, 4.2.1.59, 4.2.1.61 | Nwat_0976 or Nwat_2292 | -
MNXR195_i: (3R)-3-Hydroxyhexanoyl-[acyl-carrier-protein]:NADP+ oxidoreductase | H(+) + 3-Oxohexanoyl-[acp] + NADPH ⇌ (R)-3-Hydroxyhexanoyl-[acp] + NADP(+) | intracellular | 1.1.1.100, 2.3.1.85, 2.3.1.86 | Nwat_1460 | -
MNXR151_i: (3R)-3-Hydroxybutanoyl-[acyl-carrier-protein] hydro-lyase | H2O + trans-Hex-2-enoyl-[acp] ⇌ (R)-3-Hydroxyhexanoyl-[acp] | intracellular | 2.3.1.85, 2.3.1.86, 4.2.1.58, 4.2.1.59 | Nwat_0976 or Nwat_2292 | -
MNXR15709_i: (3R)-3-Hydroxybutanoyl-[acyl-carrier protein]:NADP+ oxidoreductase | H(+) + acetoacetyl-[acyl-carrier protein] + NADPH ⇌ NADP(+) + (3R)-3-Hydroxybutanoyl-[acyl-carrier protein] | intracellular | 1.1.1.100, 2.3.1.85, 2.3.1.86 | Nwat_1460 | -
MNXR7646_i: (3R)-3-Hydroxybutanoyl-[acyl-carrier-protein] hydro-lyase | H2O + But-2-enoyl-[acyl-carrier protein] ⇌ (3R)-3-Hydroxybutanoyl-[acyl-carrier protein] | intracellular | 4.2.1.58, 4.2.1.59 | Nwat_0976 or Nwat_2292 | -
MNXR1832_i: Tetradecanoyl-[acyl-carrier protein]:malonyl-CoA C-acyltransferase(decarboxylating, oxoacyl- and enoyl-reducing and thioester-hydrolysing) | H(+) + trans-Tetradec-2-enoyl-[acp] + NADPH ⇌ NADP(+) + myristoyl-[acyl-carrier protein] | intracellular | 1.3.1.10, 2.3.1.85 | Nwat_1346 | -
MNXR36129_i: Tetradecanoyl-[acyl-carrier protein]:malonyl-[acyl-carrier-protein] C-acyltransferase (decarboxylating) | CO(2) + 3-oxopalmitoyl-[acyl-carrier protein] + holo-[acyl-carrier protein] ⇌ carboxyacetyl-[acyl-carrier protein] + myristoyl-[acyl-carrier protein] | intracellular | 2.3.1.179, 2.3.1.180, 2.3.1.41, 2.3.1.85, 2.3.1.86 | Nwat_1458 or Nwat_1338 | -
MNXR36022_i: Acyl-[acyl-carrier-protein]:malonyl-[acyl-carrier-protein] C-acyltransferase (decarboxylating) | acetyl-[acyl-carrier protein] + carboxyacetyl-[acyl-carrier protein] ⇌ acetoacetyl-[acyl-carrier protein] + CO(2) + holo-[acyl-carrier protein] | intracellular | 2.3.1.179, 2.3.1.180, 2.3.1.41, 2.3.1.85, 2.3.1.86 | Nwat_1462 or Nwat_1338 or Nwat_1458 | -
MNXR35617_i: acetyl-CoA:[acyl-carrier-protein] S-acetyltransferase | CoA + acetyl-[acyl-carrier protein] ⇌ acetyl-CoA(4-) + holo-[acyl-carrier protein] | intracellular | 2.3.1.179, 2.3.1.180, 2.3.1.38, 2.3.1.41, 2.3.1.85, 2.3.1.86 | Nwat_1462 | -
MNXR54913_i: dodecanoyl-[acyl-carrier-protein]:malonyl-[acyl-carrier-protein] C-acyltransferase (decarboxylating) | CO(2) + 3-Oxotetradecanoyl-[acp] + holo-[acyl-carrier protein] ⇌ carboxyacetyl-[acyl-carrier protein] + a dodecanoyl-[acp] | intracellular | 2.3.1.179, 2.3.1.180, 2.3.1.41, 2.3.1.85, 2.3.1.86 | Nwat_1458 or Nwat_1338 | -
MNXR55308_i: Dodecanoyl-[acyl-carrier protein]:malonyl-CoA C-acyltransferase(decarboxylating, oxoacyl- and enoyl-reducing) | H(+) + NADH(2-) + trans-Dodec-2-enoyl-[acp] ⇌ a dodecanoyl-[acp] + NAD(+) | intracellular | 1.3.1.9, 2.3.1.86 | Nwat_1346 | -
MNXR55309_i: Dodecanoyl-[acyl-carrier protein]: malonyl-CoA C-acyltransferase(decarboxylating, oxoacyl- and enoyl-reducing and thioester-hydrolysing) | H(+) + trans-Dodec-2-enoyl-[acp] + NADPH ⇌ NADP(+) + a dodecanoyl-[acp] | intracellular | 1.3.1.10, 2.3.1.85 | Nwat_1346 | -
MNXR36855_i: Dodecanoyl-[acyl-carrier-protein] hydrolase | H2O + a dodecanoyl-[acp] ⇌ H(+) + laurate + holo-[acyl-carrier protein] | intracellular | 3.1.2.14, 3.1.2.21 | - | -
MNXR36128_i: Decanoyl-[acyl-carrier protein]:malonyl-[acyl-carrier-protein] C-acyltransferase (decarboxylating) | CO(2) + 3-Oxododecanoyl-[acp] + holo-[acyl-carrier protein] ⇌ decanoyl-[acyl-carrier protein] + carboxyacetyl-[acyl-carrier protein] | intracellular | 2.3.1.179, 2.3.1.180, 2.3.1.41, 2.3.1.85, 2.3.1.86 | Nwat_1458 or Nwat_1338 | -
MNXR1825_i: Decanoyl-[acyl-carrier protein]:malonyl-CoA C-acyltransferase(decarboxylating, oxoacyl- and enoyl-reducing) | H(+) + NADH(2-) + trans-Dec-2-enoyl-[acp] ⇌ decanoyl-[acyl-carrier protein] + NAD(+) | intracellular | 1.3.1.9, 2.3.1.86 | Nwat_1346 | -
MNXR1826_i: Decanoyl-[acyl-carrier protein]:malonyl-CoA C-acyltransferase(decarboxylating, oxoacyl- and enoyl-reducing and thioester-hydrolysing) | H(+) + trans-Dec-2-enoyl-[acp] + NADPH ⇌ decanoyl-[acyl-carrier protein] + NADP(+) | intracellular | 1.3.1.10, 2.3.1.85 | Nwat_1346 | -
MNXR1848_i: Octanoyl-[acyl-carrier protein]:malonyl-CoA C-acyltransferase(decarboxylating, oxoacyl- and enoyl-reducing and thioester-hydrolysing) | H(+) + trans-Oct-2-enoyl-[acp] + NADPH ⇌ NADP(+) + octanoyl-[acyl-carrier protein] | intracellular | 1.3.1.10, 2.3.1.85 | Nwat_1346 | -
MNXR1846_i: Hexanoyl-[acyl-carrier protein]:oxoacyl- and enoyl-reducing and thioester-hydrolysing) | H(+) + trans-Hex-2-enoyl-[acp] + NADPH ⇌ Hexanoyl-[acp] + NADP(+) | intracellular | 1.3.1.10, 2.3.1.85 | Nwat_1346 | -
MNXR36126_i: hexanoyl-[acyl-carrier protein]:malonyl-[acyl-carrier-protein] C-acyltransferase (decarboxylating) | CO(2) + 3-Oxooctanoyl-[acp] + holo-[acyl-carrier protein] ⇌ carboxyacetyl-[acyl-carrier protein] + Hexanoyl-[acp] | intracellular | 2.3.1.179, 2.3.1.180, 2.3.1.41, 2.3.1.85, 2.3.1.86 | Nwat_1458 or Nwat_1338 | -
MNXR1845_i: Hexanoyl-[acyl-carrier protein]:malonyl-CoA C-acyltransferase(decarboxylating, oxoacyl- and enoyl-reducing) | H(+) + NADH(2-) + trans-Hex-2-enoyl-[acp] ⇌ Hexanoyl-[acp] + NAD(+) | intracellular | 1.3.1.9, 2.3.1.86 | Nwat_1346 | -
MNXR1831_i: Tetradecanoyl-[acyl-carrier protein]:malonyl-CoA C-acyltransferase(decarboxylating, oxoacyl- and enoyl-reducing) | H(+) + NADH(2-) + trans-Tetradec-2-enoyl-[acp] ⇌ myristoyl-[acyl-carrier protein] + NAD(+) | intracellular | 1.3.1.9, 2.3.1.86 | Nwat_1346 | -
MNXR1847_i: Octanoyl-[acyl-carrier protein]:malonyl-CoA C-acyltransferase(decarboxylating, oxoacyl- and enoyl-reducing) | H(+) + NADH(2-) + trans-Oct-2-enoyl-[acp] ⇌ NAD(+) + octanoyl-[acyl-carrier protein] | intracellular | 1.3.1.9, 2.3.1.86 | Nwat_1346 | -
MNXR1843_i: Butyryl-[acyl-carrier protein]:malonyl-CoA C-acyltransferase(decarboxylating, oxoacyl- and enoyl-reducing) | H(+) + NADH(2-) + But-2-enoyl-[acyl-carrier protein] ⇌ Butyryl-[acp] + NAD(+) | intracellular | 1.3.1.9, 2.3.1.86 | Nwat_1346 | -
MNXR36125_i: butyryl-[acyl-carrier protein]:malonyl-[acyl-carrier-protein] C-acyltransferase (decarboxylating) | CO(2) + 3-Oxohexanoyl-[acp] + holo-[acyl-carrier protein] ⇌ carboxyacetyl-[acyl-carrier protein] + Butyryl-[acp] | intracellular | 2.3.1.179, 2.3.1.180, 2.3.1.41, 2.3.1.85, 2.3.1.86 | Nwat_1458 or Nwat_1338 | -
MNXR1844_i: Butyryl-[acyl-carrier protein]:malonyl-CoA C-acyltransferase(decarboxylating, oxoacyl- and enoyl-reducing and thioester-hydrolysing) | H(+) + But-2-enoyl-[acyl-carrier protein] + NADPH ⇌ Butyryl-[acp] + NADP(+) | intracellular | 1.3.1.10 | Nwat_1346 | -
MNXR36127_i: Octanoyl-[acyl-carrier protein]:malonyl-[acyl-carrier-protein] C-acyltransferase (decarboxylating) | CO(2) + 3-Oxodecanoyl-[acp] + holo-[acyl-carrier protein] ⇌ carboxyacetyl-[acyl-carrier protein] + octanoyl-[acyl-carrier protein] | intracellular | 2.3.1.179, 2.3.1.180, 2.3.1.41, 2.3.1.85, 2.3.1.86 | Nwat_1458 or Nwat_1338 | -
MNXR35619_i: Malonyl-CoA:[acyl-carrier-protein] S-malonyltransferase | CoA + carboxyacetyl-[acyl-carrier protein] ⇌ malonyl-CoA(5-) + holo-[acyl-carrier protein] | intracellular | 2.3.1.0, 2.3.1.39, 2.3.1.85, 2.3.1.86 | Nwat_1461 | -
MNXR358_i: Acetyl-CoA:carbon-dioxide ligase (ADP-forming) | H(+) + malonyl-CoA(5-) + ADP + phosphate ⇌ acetyl-CoA(4-) + ATP + bicarbonate | intracellular | 6.4.1.2 | Nwat_1979 or Nwat_1980 or Nwat_2009 or Nwat_2259 | -
MNXR2003_i: Palmitate:CoA ligase (AMP-forming) | diphosphate(3-) + AMP + palmitoyl-CoA ⇌ palmitate + CoA + ATP | intracellular | 6.2.1.12, 6.2.1.3 | Nwat_2285 or MetaCyc_GHXU_1788_MONOMER | -

Genes: Nwat_1346, Nwat_2292, Nwat_1458, Nwat_1338, Nwat_1460, Nwat_1462, Nwat_0976, Nwat_1461, Nwat_2285, MetaCyc_GHXU_1788_MONOMER, Nwat_1979, Nwat_1980, Nwat_2009, Nwat_2259, Nwat_0313, Nwat_0475